One subsystem of SRR9205718.asm1 (Gibbons-Lab/2021_microbiome_course_data), a genome-scale metabolic model of an organism or community that the file does not name: 16 reactions and 20 genes.
The model file names no subsystems; reactions are grouped by the subsystem or pathway that their identifiers have in BiGG, VMH, KEGG or MetaCyc, so a group may be only a fragment of its pathway.

reaction | equation | compartment | EC | gene rule | PMID
Oxoglutarate dehydrogenase (dihydrolipoamide S-succinyltransferase) | Coenzyme A + S Succinyldihydrolipoamide => Dihydrolipoamide + Succinyl-CoA | cytosol | 2.3.1.61 | k141_23_31 | -
Succinyl-CoA synthetase (ADP-forming) | ATP + Coenzyme A + Succinate <=> ADP + Phosphate + Succinyl-CoA | cytosol | 6.2.1.5 | k141_157_94 or (k141_131_121 and k141_131_122) | -
FRD | Flavin adenine dinucleotide reduced + Fumarate => Flavin adenine dinucleotide oxidized + Succinate | cytosol | 1.3.5.1 | k141_157_99 | -
Fumarate reductase | Fumarate + Menaquinol 8 => Menaquinone 8 + Succinate | cytosol | - | k141_157_99 | -
Fumarate reductase | 2-Demethylmenaquinol 8 + Fumarate => 2-Demethylmenaquinone 8 + Succinate | cytosol | 1.3.99.1 | k141_157_99 | -
Fumarase | Fumarate + H2O <=> L-Malate | cytosol | 4.2.1.2 | k141_158_82 or k141_16_467 | -
Malate dehydrogenase | L-Malate + Nicotinamide adenine dinucleotide <=> H+ + Nicotinamide adenine dinucleotide - reduced + Oxaloacetate | cytosol | 1.1.1.299, 1.1.1.37 | k141_40_72 | -
Citrate synthase | Acetyl-CoA + H2O + Oxaloacetate => Citrate + Coenzyme A + H+ | cytosol | 2.3.3.1, 2.3.3.16, 2.3.3.3 | k141_43_134 | -
Aconitate hydratase | Citrate <=> Isocitrate | cytosol | 4.2.1.3 | k141_43_136 or (k141_77_3 and k141_77_4) | -
Aconitase (half-reaction B, Isocitrate hydro-lyase) | Cis-Aconitate + H2O <=> Isocitrate | cytosol | 4.2.1.3 | k141_43_136 | -
Isocitrate dehydrogenase (NADP) | Isocitrate + Nicotinamide adenine dinucleotide phosphate <=> 2-Oxoglutarate + CO2 + Nicotinamide adenine dinucleotide phosphate - reduced | cytosol | 1.1.1.42 | k141_43_135 | -
2-Oxogluterate dehydrogenase | 2-Oxoglutarate + Coenzyme A + Nicotinamide adenine dinucleotide => CO2 + Nicotinamide adenine dinucleotide - reduced + Succinyl-CoA | cytosol | 1.2.1.52, 1.2.4.2, 1.8.1.4, 2.3.1.61 | k141_157_97 or k141_24_57 or (k141_157_97 and k141_23_31) | -
MNXR84838 | 2-Oxoglutarate + Coenzyme A + 2 Oxidized ferredoxin => CO2 + 2 Reduced ferredoxin + H+ + Succinyl-CoA | cytosol | - | k141_16_326 and k141_16_327 | -
2 oxoglutarate decarboxylase | 2-Oxoglutarate + H+ => CO2 + Succinic semialdehyde | cytosol | 4.1.1.71 | k141_155_67 or k141_171_61 | -
Aconitase (half-reaction A, Citrate hydro-lyase) | Citrate <=> Cis-Aconitate + H2O | cytosol | 4.2.1.3 | k141_43_136 | -
Succinate dehydrogenase | Flavin adenine dinucleotide reduced + Fumarate => Flavin adenine dinucleotide oxidized + Succinate | cytosol | 1.3.5.1 | k141_157_99 or k141_16_178 | -

Genes: k141_43_136, k141_77_3, k141_77_4, k141_157_97, k141_24_57, k141_23_31, k141_43_134, k141_157_99, k141_158_82, k141_16_467, k141_43_135, k141_16_326, k141_16_327, k141_40_72, k141_155_67, k141_171_61, k141_16_178, k141_157_94, k141_131_121, k141_131_122

Subsystem: Citric Acid Cycle